A KEGG organism pathway
Organism: Kribbella soli (Prokaryotes > Bacteria > Actinomycetota > Kribbella) (part 6 of 6)
Derived from the reference map by orthology, which does not show that the pathway is active here.

[Further reactions]
3-Oxopimeloyl-CoA <=> Glutaryl-CoA. 3-Oxopimeloyl-CoA + CoA <=> Glutaryl-CoA + Acetyl-CoA (R05586, EC 2.3.1.16). Catalysed by acetyl-CoA acyltransferase: OG809_29295.
(S)-Allantoin <=> (R)(-)-Allantoin (R03925, EC 5.1.99.3). Catalysed by allantoin racemase: OG809_38285.
Urea-1-carboxylate <=> CO2. Urea-1-carboxylate + H2O <=> 2 CO2 + 2 Ammonia (R00005, EC 3.5.1.54). Catalysed by allophanate hydrolase: atzF (OG809_26730).
Urea <=> HCO3-. Urea + 2 H2O <=> HCO3- + 2 Ammonia (R13420, EC 3.5.1.5). Catalysed by urease subunit beta: ureB (OG809_31190).
ADP-glucose <=> alpha-Maltose 1-phosphate. ADP-glucose + D-Glucose 1-phosphate <=> ADP + alpha-Maltose 1-phosphate (R11530, EC 2.4.1.342). Catalysed by alpha-maltose-1-phosphate synthase: glgA (OG809_02155).
Starch <=> Dextrin. Starch <=> Dextrin + Maltose (R02112, EC 3.2.1.133). Catalysed by cyclomaltodextrinase / maltogenic alpha-amylase / neopullulanase: OG809_09410.
Cyclomaltodextrin <=> Maltodextrin. Cyclomaltodextrin + H2O <=> Maltodextrin (R03122, EC 3.2.1.54). Catalysed by cyclomaltodextrinase / maltogenic alpha-amylase / neopullulanase: OG809_09410.
Maltodextrin <=> Maltose. Maltodextrin + H2O <=> Maltose (R11262, EC 3.2.1.133). Catalysed by cyclomaltodextrinase / maltogenic alpha-amylase / neopullulanase: OG809_09410.
Maltose <=> D-Glucose. Maltose + H2O <=> 2 D-Glucose (R00028, EC 3.2.1.20). Catalysed by alpha-glucosidase: OG809_16880, OG809_27175.
Maltose <=> D-Glucose. Amylose + n D-Glucose <=> n Maltose (R05196, EC 2.4.1.25). Catalysed by 4-alpha-glucanotransferase: malQ.
Maltose <=> alpha-Maltose 1-phosphate. ATP + Maltose <=> ADP + alpha-Maltose 1-phosphate (R09945, EC 2.7.1.175). Catalysed by maltokinase: OG809_40760.
S-Adenosyl-L-homocysteine <=> S-Inosyl-L-homocysteine. S-Adenosyl-L-homocysteine + H2O <=> S-Inosyl-L-homocysteine + Ammonia (R00193, EC 3.5.4.28). Catalysed by 5-methylthioadenosine/S-adenosylhomocysteine deaminase: OG809_33755, OG809_36875.
4a-Hydroxytetrahydrobiopterin <=> Dihydrobiopterin. 4a-Hydroxytetrahydrobiopterin <=> Dihydrobiopterin + H2O (R04734, EC 4.2.1.96). Catalysed by 4a-hydroxytetrahydrobiopterin dehydratase: OG809_02440.
Naringenin <=> Naringenin 7-O-beta-D-glucoside. Naringenin 7-O-beta-D-glucoside + H2O <=> Naringenin + beta-D-Glucose (R13081, EC 3.2.1.21). Catalysed by beta-glucosidase: OG809_36570; beta-glucosidase: OG809_30155.
Tyramine <=> 4-Hydroxyphenylacetaldehyde. Tyramine + H2O + Oxygen <=> 4-Hydroxyphenylacetaldehyde + Ammonia + Hydrogen peroxide (R02382, EC 1.4.3.21). Catalysed by primary-amine oxidase: OG809_36325, OG809_36415.
1,3-Diaminopropane <=> 3-Aminopropanal. 1,3-Diaminopropane + Oxygen + H2O <=> 3-Aminopropanal + Ammonia + Hydrogen peroxide (R03139, EC 1.4.3.21). Catalysed by primary-amine oxidase: OG809_36325, OG809_36415.
(S)-4-Hydroxymandelonitrile <=> Dhurrin. Dhurrin + H2O <=> (S)-4-Hydroxymandelonitrile + beta-D-Glucose (R10035, EC 3.2.1.21). Catalysed by beta-glucosidase: OG809_36570; beta-glucosidase: OG809_30155.
N-Acylsphingosine <=> Glucosylceramide. Glucosylceramide + H2O <=> D-Glucose + N-Acylsphingosine (R01498, EC 3.2.1.45). Catalysed by glucosylceramidase: OG809_11380.
L-Ribulose 5-phosphate <=> L-Ribulose. ATP + L-Ribulose <=> ADP + L-Ribulose 5-phosphate (R02439, EC 2.7.1.16). Catalysed by L-ribulokinase: araB.
(GalNAc)2 (GlcA)1 (S)2 <=> DWA-2. G12336 + H2O <=> DWA-2 + N-Acetylgalactosamine 4-sulfate (R07825, EC 3.2.1.35). Catalysed by hyaluronoglucosaminidase: OG809_33255.
Dopamine <=> 3,4-Dihydroxyphenylacetaldehyde. Dopamine + H2O + Oxygen <=> 3,4-Dihydroxyphenylacetaldehyde + Ammonia + Hydrogen peroxide (R04300, EC 1.4.3.21). Catalysed by primary-amine oxidase: OG809_36325, OG809_36415.
5-Oxoproline <=> L-Glutamate. ATP + 5-Oxoproline + 2 H2O <=> ADP + Orthophosphate + L-Glutamate (R00251, EC 3.5.2.9). Catalysed by 5-oxoprolinase (ATP-hydrolysing) subunit A: OG809_08565.
Propanoate <=> Propanoyl-CoA. ATP + Propanoate + CoA <=> AMP + Diphosphate + Propanoyl-CoA (R00925, EC 6.2.1.1, 6.2.1.17). Catalysed by acetyl-CoA synthetase: acs, OG809_31915; propionyl-CoA synthetase: OG809_32110.
Propanoate <=> Propanoyl phosphate. ATP + Propanoate <=> ADP + Propanoyl phosphate (R01353, EC 2.7.2.1). Catalysed by acetate kinase: OG809_31225.
Glycerone <=> Glycerone phosphate. Phosphoenolpyruvate + Glycerone <=> Pyruvate + Glycerone phosphate (R01012, EC 2.7.1.121). Catalysed by phosphoenolpyruvate---glycerone phosphotransferase subunit DhaK: dhaK (OG809_09060), dhaK (OG809_31120); phosphoenolpyruvate---glycerone phosphotransferase subunit DhaL: dhaL (OG809_08245), dhaL (OG809_09065), dhaL (OG809_31115).
4-Aminobutyraldehyde <=> 4-Aminobutanoate. 4-Aminobutyraldehyde + NADP+ + H2O <=> 4-Aminobutanoate + NADPH + H+ (R01986, EC 1.2.1.3). Catalysed by aldehyde dehydrogenase (NAD+): OG809_18490.
4-Aminobutyraldehyde <=> 4-Aminobutanoate. 4-Aminobutyraldehyde + NAD+ + H2O <=> 4-Aminobutanoate + NADH + H+ (R02549, EC 1.2.1.3). Catalysed by aldehyde dehydrogenase (NAD+): OG809_18490.
N-Methylputrescine <=> 1-Methylpyrrolinium. N-Methylputrescine + Oxygen + H+ <=> 1-Methylpyrrolinium + Hydrogen peroxide + Ammonia (R04027, EC 1.4.3.21). Catalysed by primary-amine oxidase: OG809_36325, OG809_36415.
3,4-Dihydroxymandelaldehyde <=> 3,4-Dihydroxyphenylethyleneglycol. 3,4-Dihydroxyphenylethyleneglycol + NAD+ <=> 3,4-Dihydroxymandelaldehyde + NADH + H+ (R04880, EC 1.1.1.1). Catalysed by alcohol dehydrogenase, propanol-preferring: OG809_21460.
L-Glutamate 5-semialdehyde <=> L-Glutamate. L-Glutamate 5-semialdehyde + NAD+ + H2O <=> L-Glutamate + NADH + H+ (R00245, EC 1.2.1.88). Catalysed by 1-pyrroline-5-carboxylate dehydrogenase: pruA.
D-Galactose <=> D-Tagatose (R13545, EC 5.3.1.4). Catalysed by L-arabinose isomerase: araA.
Arabinan <=> L-Arabinose. Arabinan + H2O <=> Arabinan + L-Arabinose (R01762, EC 3.2.1.55). Catalysed by alpha-L-arabinofuranosidase: OG809_15465.
Raffinose <=> Sucrose. Raffinose + H2O <=> D-Galactose + Sucrose (R01103, EC 3.2.1.22). Catalysed by alpha-galactosidase: OG809_36015.
Raffinose <=> Melibiose. Raffinose + H2O <=> Melibiose + D-Fructose (R02410, EC 3.2.1.26). Catalysed by beta-fructofuranosidase: OG809_19830, OG809_19940.
Melibiose <=> D-Glucose. Melibiose + H2O <=> D-Galactose + D-Glucose (R01101, EC 3.2.1.22). Catalysed by alpha-galactosidase: OG809_36015.
Stachyose <=> D-Gal alpha 1->6D-Gal alpha 1->6D-Glucose. Stachyose + H2O <=> D-Gal alpha 1->6D-Gal alpha 1->6D-Glucose + D-Fructose (R03635, EC 3.2.1.26). Catalysed by beta-fructofuranosidase: OG809_19830, OG809_19940.
D-Gal alpha 1->6D-Gal alpha 1->6D-Glucose <=> D-Galactose. D-Gal alpha 1->6D-Gal alpha 1->6D-Glucose + H2O <=> D-Galactose + Melibiose (R05549, EC 3.2.1.22). Catalysed by alpha-galactosidase: OG809_36015.
Raffinose <=> Stachyose. Stachyose + H2O <=> Raffinose + D-Galactose (R03634, EC 3.2.1.22). Catalysed by alpha-galactosidase: OG809_36015.
sn-Glycerol 3-phosphate <=> Glycerol. sn-Glycerol 3-phosphate + H2O <=> Glycerol + Orthophosphate (R00841, EC 3.1.3.21). Catalysed by glycerol-1-phosphatase: OG809_35110.
N-Acetyl-D-glucosamine 6-phosphate <=> N-Acetylmuramic acid 6-phosphate. (R)-Lactate + N-Acetyl-D-glucosamine 6-phosphate <=> N-Acetylmuramic acid 6-phosphate + H2O (R08555, EC 4.2.1.126). Catalysed by N-acetylmuramic acid 6-phosphate etherase: murQ (OG809_05990).
1-Aminocyclopropane-1-carboxylate <=> 2-Oxobutanoate. 1-Aminocyclopropane-1-carboxylate + H2O <=> 2-Oxobutanoate + Ammonia (R00997, EC 3.5.99.7). Catalysed by 1-aminocyclopropane-1-carboxylate deaminase: OG809_28415.
Phytic acid <=> D-myo-Inositol 1,2,4,5,6-pentakisphosphate. Phytic acid + H2O <=> D-myo-Inositol 1,2,4,5,6-pentakisphosphate + Orthophosphate (R03371, EC 3.1.3.8). Catalysed by 3-phytase: OG809_10240.
Lactosylceramide <=> Globotriaosylceramide. H2O + Globotriaosylceramide <=> D-Galactose + Lactosylceramide (R05961, EC 3.2.1.22). Catalysed by alpha-galactosidase: OG809_36015.
Globotriaosylceramide <=> Globoside. H2O + Globoside <=> N-Acetyl-D-galactosamine + Globotriaosylceramide (R05963, EC 3.2.1.52). Catalysed by hexosaminidase: OG809_33025.
GM3 <=> GM2. GM2 + H2O <=> GM3 + N-Acetyl-D-galactosamine (R06004, EC 3.2.1.52). Catalysed by hexosaminidase: OG809_33025.
5-Dehydro-4-deoxy-D-glucuronate <=> (4S)-4,6-Dihydroxy-2,5-dioxohexanoate (R04383, EC 5.3.1.17). Catalysed by 4-deoxy-L-threo-5-hexosulose-uronate ketol-isomerase: kduI (OG809_24530).
CDP-diacylglycerol <=> Phosphatidylglycerophosphate. CDP-diacylglycerol + sn-Glycerol 3-phosphate <=> CMP + Phosphatidylglycerophosphate (R01801, EC 2.7.8.5). Catalysed by CDP-diacylglycerol---glycerol-3-phosphate 3-phosphatidyltransferase: pgsA (OG809_27970).
CDP-diacylglycerol + Phosphatidylglycerol <=> Cardiolipin. Phosphatidylglycerol + CDP-diacylglycerol <=> Cardiolipin + CMP (R02030, EC 2.7.8.41). Catalysed by cardiolipin synthase (CMP-forming): OG809_28880.
D-Glucose 6-phosphate <=> 1D-myo-Inositol 3-phosphate (R07324, EC 5.5.1.4). Catalysed by myo-inositol-1-phosphate synthase: OG809_11175.
Lactosylceramide sulfate <=> Gangliotriaosylceramide-II3 sulfate. Gangliotriaosylceramide-II3 sulfate + H2O <=> Lactosylceramide sulfate + N-Acetyl-D-galactosamine (R12963, EC 3.2.1.52). Catalysed by hexosaminidase: OG809_33025.
Cys-Gly <=> Glycine + L-Cysteine. Cys-Gly + H2O <=> L-Cysteine + Glycine (R00899, EC 3.4.11.2). Catalysed by aminopeptidase N: pepN (OG809_18460), pepN (OG809_23560), pepN (OG809_32065).
R-S-Cysteinylglycine <=> S-Substituted L-cysteine. R-S-Cysteinylglycine + H2O <=> S-Substituted L-cysteine + Glycine (R04951, EC 3.4.11.2). Catalysed by aminopeptidase N: pepN.
Glutathione disulfide <=> Glutathione. Hydrogen peroxide + 2 Glutathione <=> Glutathione disulfide + 2 H2O (R00274, EC 1.11.1.9). Catalysed by glutathione peroxidase: OG809_39245.
L-Fucose <=> L-Fucono-1,5-lactone. L-Fucose + NAD+ <=> L-Fucono-1,5-lactone + NADH + H+ (R08926, EC 1.1.1.122). Catalysed by D-threo-aldose 1-dehydrogenase: OG809_00570, OG809_15230, OG809_20010, OG809_22130, OG809_25565, OG809_30160.
L-Fucono-1,5-lactone <=> L-Fuconate. L-Fucono-1,5-lactone + H2O <=> L-Fuconate (R10689, EC 3.1.1.120). Catalysed by L-fucono-1,5-lactonase: OG809_10440, OG809_20045, OG809_22170.
4-Hydroxy-2-oxoglutarate <=> Glyoxylate. 4-Hydroxy-2-oxoglutarate <=> Pyruvate + Glyoxylate (R00470, EC 4.1.3.42). Catalysed by 2-dehydro-3-deoxyphosphogluconate aldolase / (4S)-4-hydroxy-2-oxoglutarate aldolase: OG809_01210, OG809_06435.
Nitrile <=> Ammonia. Nitrile + 2 H2O <=> Carboxylate + Ammonia (R00540, EC 3.5.5.1). Catalysed by nitrilase: OG809_28615.
L-Asparagine <=> L-Aspartate. ATP + L-Aspartate + L-Glutamine + H2O <=> AMP + Diphosphate + L-Asparagine + L-Glutamate (R00578, EC 6.3.5.4). Catalysed by asparagine synthase (glutamine-hydrolysing): asnB (OG809_14330), asnB (OG809_26450).
ITP <=> IMP. ITP + H2O <=> IMP + Diphosphate (R00720, EC 3.6.1.66). Catalysed by XTP/dITP diphosphohydrolase: rdgB.
ITP <=> IDP. ATP + IDP <=> ADP + ITP (R00722, EC 2.7.4.6). Catalysed by nucleoside-diphosphate kinase: ndk.
Ethanol <=> Acetaldehyde. Ethanol + NADP+ <=> Acetaldehyde + NADPH + H+ (R00746, EC 1.1.1.2). Catalysed by alcohol dehydrogenase (NADP+): OG809_22330.
Ethanol <=> Acetaldehyde. Ethanol + NAD+ <=> Acetaldehyde + NADH + H+ (R00754, EC 1.1.1.1). Catalysed by alcohol dehydrogenase, propanol-preferring: OG809_21460.
Mannitol <=> D-Fructose. Mannitol + NAD+ <=> D-Fructose + NADH + H+ (R00868, EC 1.1.1.67). Catalysed by mannitol 2-dehydrogenase: OG809_18410.
D-Ribose <=> D-Ribose 5-phosphate. ATP + D-Ribose <=> ADP + D-Ribose 5-phosphate (R01051, EC 2.7.1.15). Catalysed by ribokinase: OG809_02285.
2-Dehydro-3-deoxy-D-xylonate <=> 2,5-Dioxopentanoate. 2-Dehydro-3-deoxy-D-xylonate <=> 2,5-Dioxopentanoate + H2O (R09186, EC 4.2.1.141). Catalysed by 2-dehydro-3-deoxy-D-arabinonate dehydratase: OG809_08890.
D-Xylose <=> D-Xylulose (R01432, EC 5.3.1.5). Catalysed by xylose isomerase: xylA.
D-Xylose <=> Xylitol. Xylitol + Oxygen <=> D-Xylose + Hydrogen peroxide (R07152, EC 1.1.3.41). Catalysed by alditol oxidase: OG809_20890.
Cob(I)alamin <=> Cobamide coenzyme. ATP + Cob(I)alamin <=> Triphosphate + Cobamide coenzyme (R01492, EC 2.5.1.17). Catalysed by cob(I)alamin adenosyltransferase: cobO.
Deoxycytidine <=> dCMP. dCMP + H2O <=> Deoxycytidine + Orthophosphate (R01664, EC 3.1.3.5). Catalysed by 5'-nucleotidase: OG809_03770, OG809_16425, OG809_35510; 5'-nucleotidase: OG809_00415; 5'/3'-nucleotidase: surE.
(R)-S-Lactoylglutathione <=> (R)-Lactate. (R)-S-Lactoylglutathione + H2O <=> Glutathione + (R)-Lactate (R01736, EC 3.1.2.6). Catalysed by hydroxyacylglutathione hydrolase: OG809_37560.
O-Acetyl-L-homoserine <=> L-Homoserine. Acetyl-CoA + L-Homoserine <=> CoA + O-Acetyl-L-homoserine (R01776, EC 2.3.1.31). Catalysed by homoserine O-acetyltransferase/O-succinyltransferase: OG809_37495.
O-Acetyl-L-homoserine <=> L-Homocysteine. O-Acetyl-L-homoserine + Thiosulfate + Thioredoxin + H+ <=> L-Homocysteine + Sulfite + Thioredoxin disulfide + Acetate (R02026). Catalysed by cystathionine gamma-synthase: OG809_03090, OG809_40090.
Imidazole-4-acetaldehyde <=> Imidazole-4-acetate. Imidazole-4-acetaldehyde + NAD+ + H2O <=> Imidazole-4-acetate + NADH + H+ (R04065, EC 1.2.1.3). Catalysed by aldehyde dehydrogenase (NAD+): OG809_18490.
Mannitol <=> D-Mannitol 1-phosphate. D-Mannitol 1-phosphate + H2O <=> Mannitol + Orthophosphate (R02167, EC 3.1.3.22). Catalysed by mannitol-1-/sugar-/sorbitol-6-phosphatase: OG809_40015.
Nicotinamide-beta-riboside <=> Nicotinamide. Nicotinamide-beta-riboside + Orthophosphate <=> Nicotinamide + alpha-D-Ribose 1-phosphate (R02294, EC 2.4.2.1). Catalysed by purine-nucleoside phosphorylase: deoD.
Nicotinamide-beta-riboside <=> Nicotinamide D-ribonucleotide. Nicotinamide D-ribonucleotide + H2O <=> Nicotinamide-beta-riboside + Orthophosphate (R02323, EC 3.1.3.5). Catalysed by 5'-nucleotidase: OG809_03770, OG809_16425, OG809_35510; 5'-nucleotidase: OG809_00415; 5'/3'-nucleotidase: surE.
Nicotinamide D-ribonucleotide <=> NAD+. NAD+ + H2O <=> AMP + Nicotinamide D-ribonucleotide (R00103, EC 3.6.1.22). Catalysed by NAD+ diphosphatase: nudC.
Nicotinamide D-ribonucleotide <=> NAD+. ATP + Nicotinamide D-ribonucleotide <=> Diphosphate + NAD+ (R00137, EC 2.7.7.18). Catalysed by nicotinate-nucleotide adenylyltransferase: nadD.
L-Rhamnose <=> L-Rhamnulose (R02437, EC 5.3.1.14). Catalysed by L-rhamnose isomerase / sugar isomerase: rhaI (OG809_12900).
L-Rhamnulose <=> L-Rhamnulose 1-phosphate. ATP + L-Rhamnulose <=> ADP + L-Rhamnulose 1-phosphate (R03014, EC 2.7.1.5). Catalysed by rhamnulokinase: OG809_12910.
Deoxycytidine <=> Deoxyuridine. Deoxycytidine + H2O <=> Deoxyuridine + Ammonia (R02485, EC 3.5.4.5). Catalysed by cytidine deaminase: OG809_18365, OG809_20400.
Deoxyuridine <=> dUMP. ATP + Deoxyuridine <=> ADP + dUMP (R02099, EC 2.7.1.21). Catalysed by thymidine kinase: OG809_31965.
Deoxyuridine <=> dUMP. dUMP + H2O <=> Deoxyuridine + Orthophosphate (R02102, EC 3.1.3.5). Catalysed by 5'-nucleotidase: OG809_03770, OG809_16425, OG809_35510; 5'-nucleotidase: OG809_00415; 5'/3'-nucleotidase: surE.
Deoxyuridine <=> Uracil. Deoxyuridine + Orthophosphate <=> Uracil + 2-Deoxy-D-ribose 1-phosphate (R02484, EC 2.4.2.4, 2.4.2.1). Catalysed by thymidine phosphorylase: OG809_18370; purine-nucleoside phosphorylase: deoD.
(R)-S-Lactoylglutathione <=> Methylglyoxal. (R)-S-Lactoylglutathione <=> Glutathione + Methylglyoxal (R02530, EC 4.4.1.5). Catalysed by lactoylglutathione lyase: OG809_04225, OG809_28130.
2-Deoxy-D-ribose 5-phosphate <=> D-Glyceraldehyde 3-phosphate. 2-Deoxy-D-ribose 5-phosphate <=> D-Glyceraldehyde 3-phosphate + Acetaldehyde (R01066, EC 4.1.2.4). Catalysed by deoxyribose-phosphate aldolase: deoC (OG809_18495).
2-Deoxy-D-ribose 5-phosphate <=> Deoxyribose. 2-Deoxy-D-ribose 5-phosphate + ADP <=> Deoxyribose + ATP (R02750, EC 2.7.1.15). Catalysed by ribokinase: OG809_02285.
3-Oxoacyl-[acyl-carrier protein] <=> (3R)-3-Hydroxyacyl-[acyl-carrier protein]. (3R)-3-Hydroxyacyl-[acyl-carrier protein] + NADP+ <=> 3-Oxoacyl-[acyl-carrier protein] + NADPH + H+ (R02767, EC 1.1.1.100). Catalysed by 3-oxoacyl-[acyl-carrier protein] reductase: OG809_01050, OG809_04655, OG809_09950, OG809_13355, OG809_14480, OG809_21185, fabG, OG809_28800, OG809_29400, OG809_30310, OG809_30555, OG809_30615, OG809_34710, OG809_37900.
UDP-N-acetylmuramoyl-L-alanine <=> UDP-N-acetylmuramoyl-L-alanyl-D-glutamate. ATP + UDP-N-acetylmuramoyl-L-alanine + D-Glutamate <=> ADP + Orthophosphate + UDP-N-acetylmuramoyl-L-alanyl-D-glutamate (R02783, EC 6.3.2.9). Catalysed by UDP-N-acetylmuramoylalanine--D-glutamate ligase: murD (OG809_27470).
UDPMurNAc(oyl-L-Ala-D-gamma-Glu-L-Lys-D-Ala-D-Ala) <=> MurAc(oyl-L-Ala-D-gamma-Glu-L-Lys-D-Ala-D-Ala)-diphospho-undecaprenol. UDPMurNAc(oyl-L-Ala-D-gamma-Glu-L-Lys-D-Ala-D-Ala) + di-trans,poly-cis-Undecaprenyl phosphate <=> UMP + MurAc(oyl-L-Ala-D-gamma-Glu-L-Lys-D-Ala-D-Ala)-diphospho-undecaprenol (R05629, EC 2.7.8.13). Catalysed by phospho-N-acetylmuramoyl-pentapeptide-transferase: mraY.
MurAc(oyl-L-Ala-D-gamma-Glu-L-Lys-D-Ala-D-Ala)-diphospho-undecaprenol <=> Undecaprenyl-diphospho-N-acetylmuramoyl-(N-acetylglucosamine)-L-alanyl-gamma-D-glutamyl-L-lysyl-D-alanyl-D-alanine. MurAc(oyl-L-Ala-D-gamma-Glu-L-Lys-D-Ala-D-Ala)-diphospho-undecaprenol + UDP-N-acetyl-alpha-D-glucosamine <=> Undecaprenyl-diphospho-N-acetylmuramoyl-(N-acetylglucosamine)-L-alanyl-gamma-D-glutamyl-L-lysyl-D-alanyl-D-alanine + UDP (R05662, EC 2.4.1.227). Catalysed by UDP-N-acetylglucosamine--N-acetylmuramyl-(pentapeptide) pyrophosphoryl-undecaprenol N-acetylglucosamine transferase: murG.
XTP <=> Xanthosine 5'-phosphate. XTP + H2O <=> Xanthosine 5'-phosphate + Diphosphate (R02720, EC 3.6.1.66). Catalysed by XTP/dITP diphosphohydrolase: rdgB.
Pantetheine <=> Pantetheine 4'-phosphate. ATP + Pantetheine <=> ADP + Pantetheine 4'-phosphate (R02971, EC 2.7.1.33). Catalysed by type I pantothenate kinase: coaA.
UDP-N-acetylmuramoyl-L-alanine <=> UDP-N-acetylmuramate. ATP + UDP-N-acetylmuramate + L-Alanine <=> ADP + Orthophosphate + UDP-N-acetylmuramoyl-L-alanine (R03193, EC 6.3.2.8). Catalysed by UDP-N-acetylmuramate--alanine ligase: murC (OG809_27485).
O-Acetyl-L-homoserine <=> L-Cystathionine. O-Acetyl-L-homoserine + L-Cysteine <=> L-Cystathionine + Acetate (R03217, EC 2.5.1.48). Catalysed by cystathionine gamma-synthase: OG809_03090, OG809_40090.
4-Trimethylammoniobutanal <=> 4-Trimethylammoniobutanoate. 4-Trimethylammoniobutanal + NAD+ + H2O <=> 4-Trimethylammoniobutanoate + NADH + H+ (R03283, EC 1.2.1.3). Catalysed by aldehyde dehydrogenase (NAD+): OG809_18490.
2-Carboxy-2,5-dihydro-5-oxofuran-2-acetate <=> 3-Carboxy-cis,cis-muconate (R03307, EC 5.5.1.2). Catalysed by 3-carboxy-cis,cis-muconate cycloisomerase: OG809_35010.
2-Carboxy-2,5-dihydro-5-oxofuran-2-acetate <=> 2-Oxo-2,3-dihydrofuran-5-acetate. 2-Carboxy-2,5-dihydro-5-oxofuran-2-acetate <=> 2-Oxo-2,3-dihydrofuran-5-acetate + CO2 (R03470, EC 4.1.1.44). Catalysed by 4-carboxymuconolactone decarboxylase: OG809_15990, OG809_24350.
2',3'-Cyclic AMP <=> 3'-AMP. 2',3'-Cyclic AMP + H2O <=> 3'-AMP (R03537, EC 3.1.4.16). Catalysed by 2',3'-cyclic-nucleotide 2'-phosphodiesterase / 3'-nucleotidase: OG809_20810.
3'-AMP <=> Adenosine. 3'-AMP + H2O <=> Adenosine + Orthophosphate (R01562, EC 3.1.3.6). Catalysed by 2',3'-cyclic-nucleotide 2'-phosphodiesterase / 3'-nucleotidase: OG809_20810; 5'/3'-nucleotidase: surE.
2',3'-Cyclic UMP <=> 3'-UMP. 2',3'-Cyclic UMP + H2O <=> 3'-UMP (R03538, EC 3.1.4.16). Catalysed by 2',3'-cyclic-nucleotide 2'-phosphodiesterase / 3'-nucleotidase: OG809_20810.
3'-UMP <=> Uridine. 3'-UMP + H2O <=> Uridine + Orthophosphate (R01877, EC 3.1.3.6). Catalysed by 2',3'-cyclic-nucleotide 2'-phosphodiesterase / 3'-nucleotidase: OG809_20810; 5'/3'-nucleotidase: surE.
Carbamate <=> Carbamoyl phosphate. ATP + Carbamate <=> ADP + Carbamoyl phosphate (R01395, EC 6.3.5.5). Catalysed by carbamoyl-phosphate synthase large subunit: carB; carbamoyl-phosphate synthase small subunit: carA.
D-Allose 6-phosphate <=> D-Allulose 6-phosphate (R09030, EC 5.3.1.6). Catalysed by ribose 5-phosphate isomerase B: OG809_23575.
2-Dehydro-3-deoxy-L-fuconate <=> L-Fuconate. L-Fuconate <=> 2-Dehydro-3-deoxy-L-fuconate + H2O (R03688, EC 4.2.1.68). Catalysed by L-fuconate dehydratase: OG809_00560, OG809_22220.
Aminoacetone <=> Methylglyoxal. Aminoacetone + H2O + Oxygen <=> Methylglyoxal + Ammonia + Hydrogen peroxide (R02529, EC 1.4.3.21). Catalysed by primary-amine oxidase: OG809_36325, OG809_36415.
Phylloquinone <=> Phylloquinol. Phylloquinone + NADH + H+ <=> Phylloquinol + NAD+ (R03816, EC 1.6.5.2). Catalysed by NAD(P)H dehydrogenase (quinone): OG809_02700; NAD(P)H dehydrogenase (quinone): OG809_00430, OG809_23745, OG809_24900.
Glutaminyl-tRNA <=> L-Glutamyl-tRNA(Gln). Glutaminyl-tRNA + L-Glutamate + Orthophosphate + ADP <=> L-Glutamyl-tRNA(Gln) + L-Glutamine + ATP + H2O (R03905, EC 6.3.5.7). Catalysed by aspartyl-tRNA(Asn)/glutamyl-tRNA(Gln) amidotransferase subunit B: gatB (OG809_40480); aspartyl-tRNA(Asn)/glutamyl-tRNA(Gln) amidotransferase subunit C: gatC (OG809_40490).
2',3'-Cyclic CMP <=> 3'-CMP. 2',3'-Cyclic CMP + H2O <=> 3'-CMP (R03929, EC 3.1.4.16). Catalysed by 2',3'-cyclic-nucleotide 2'-phosphodiesterase / 3'-nucleotidase: OG809_20810.
3'-CMP <=> Cytidine. 3'-CMP + H2O <=> Cytidine + Orthophosphate (R02370, EC 3.1.3.6). Catalysed by 2',3'-cyclic-nucleotide 2'-phosphodiesterase / 3'-nucleotidase: OG809_20810; 5'/3'-nucleotidase: surE.
3-Hydroxyisovaleryl-CoA <=> 3-Methylcrotonyl-CoA. 3-Hydroxyisovaleryl-CoA <=> 3-Methylcrotonyl-CoA + H2O (R04137, EC 4.2.1.17). Catalysed by enoyl-CoA hydratase: OG809_40620; 3-hydroxyacyl-CoA dehydrogenase / enoyl-CoA hydratase / 3-hydroxybutyryl-CoA epimerase: OG809_29640.
Globoside <=> alpha-D-Galactosyl-(1->4)-beta-D-galactosyl-(1->4)-beta-D-glucosyl-(1<->1)-ceramide. alpha-D-Galactosyl-(1->4)-beta-D-galactosyl-(1->4)-beta-D-glucosyl-(1<->1)-ceramide + N-Acetyl-D-galactosamine <=> Globoside + H2O (R04184, EC 3.2.1.52). Catalysed by hexosaminidase: OG809_33025.
alpha-D-Galactosyl-(1->4)-beta-D-galactosyl-(1->4)-beta-D-glucosyl-(1<->1)-ceramide <=> Lactosylceramide. alpha-D-Galactosyl-(1->4)-beta-D-galactosyl-(1->4)-beta-D-glucosyl-(1<->1)-ceramide + H2O <=> D-Galactose + Lactosylceramide (R03618, EC 3.2.1.22). Catalysed by alpha-galactosidase: OG809_36015.
(2S,3S)-3-Hydroxy-2-methylbutanoyl-CoA <=> 2-Methylacetoacetyl-CoA. (2S,3S)-3-Hydroxy-2-methylbutanoyl-CoA + NAD+ <=> 2-Methylacetoacetyl-CoA + NADH + H+ (R04203, EC 1.1.1.35). Catalysed by 3-hydroxyacyl-CoA dehydrogenase / enoyl-CoA hydratase / 3-hydroxybutyryl-CoA epimerase: OG809_29640.
(2S,3S)-3-Hydroxy-2-methylbutanoyl-CoA <=> 2-Methylbut-2-enoyl-CoA. (2S,3S)-3-Hydroxy-2-methylbutanoyl-CoA <=> 2-Methylbut-2-enoyl-CoA + H2O (R04204, EC 4.2.1.17). Catalysed by enoyl-CoA hydratase: OG809_40620; 3-hydroxyacyl-CoA dehydrogenase / enoyl-CoA hydratase / 3-hydroxybutyryl-CoA epimerase: OG809_29640.
2-Methylbut-2-enoyl-CoA <=> (S)-2-Methylbutanoyl-CoA. (S)-2-Methylbutanoyl-CoA + Acceptor <=> 2-Methylbut-2-enoyl-CoA + Reduced acceptor (R03172, EC 1.3.8.7). Catalysed by acyl-CoA dehydrogenase: OG809_11345, OG809_12145, OG809_38375.
O-1-Alk-1-enyl-2-acyl-sn-glycero-3-phosphoethanolamine <=> 1-Alkenyl-2-acylglycerol. O-1-Alk-1-enyl-2-acyl-sn-glycero-3-phosphoethanolamine + H2O <=> 1-Alkenyl-2-acylglycerol + Ethanolamine phosphate (R07381, EC 3.1.4.3). Catalysed by phospholipase C: OG809_22720, OG809_25980, OG809_28040, OG809_29685.
N-Acetyl-D-galactosaminyl-(N-acetylneuraminyl)-D-galactosyl-D-glucosylceramide <=> GM3. N-Acetyl-D-galactosaminyl-(N-acetylneuraminyl)-D-galactosyl-D-glucosylceramide + H2O <=> GM3 + N-Acetyl-D-galactosamine (R04586, EC 3.2.1.52). Catalysed by hexosaminidase: OG809_33025.
Phenylpropanoate <=> cis-3-(Carboxy-ethyl)-3,5-cyclo-hexadiene-1,2-diol. Phenylpropanoate + Oxygen + NADH + H+ <=> cis-3-(Carboxy-ethyl)-3,5-cyclo-hexadiene-1,2-diol + NAD+ (R06782, EC 1.14.12.19). Catalysed by 3-phenylpropionate/trans-cinnamate dioxygenase ferredoxin reductase component: OG809_25195.
5-Hydroxyindoleacetaldehyde <=> 5-Hydroxyindoleacetate. 5-Hydroxyindoleacetaldehyde + NAD+ + H2O <=> 5-Hydroxyindoleacetate + H+ + NADH (R04903, EC 1.2.1.3). Catalysed by aldehyde dehydrogenase (NAD+): OG809_18490.
5-Hydroxykynurenamine <=> 5-Hydroxykynurenine. 5-Hydroxykynurenamine + CO2 <=> 5-Hydroxykynurenine (R04909, EC 4.1.1.28). Catalysed by aromatic-L-amino-acid/L-tryptophan decarboxylase: OG809_36310.
Se-Methyl-L-selenocysteine <=> Methaneselenol. Se-Methyl-L-selenocysteine + H2O <=> Pyruvate + Ammonia + Methaneselenol (R09366, EC 4.4.1.1). Catalysed by cystathionine gamma-lyase: OG809_33760.
L-Selenocysteine <=> L-Selenocystathionine. O-Phosphorylhomoserine + L-Selenocysteine <=> L-Selenocystathionine + Orthophosphate (R04944, EC 2.5.1.48). Catalysed by cystathionine gamma-synthase: OG809_03090, OG809_40090.
Selenohomocysteine <=> L-Selenomethionine. Selenohomocysteine + 5-Methyltetrahydropteroyltri-L-glutamate <=> L-Selenomethionine + Tetrahydropteroyltri-L-glutamate (R09365, EC 2.1.1.13, 2.1.1.14). Catalysed by 5-methyltetrahydrofolate--homocysteine methyltransferase: metH; 5-methyltetrahydropteroyltriglutamate--homocysteine methyltransferase: metE.
L-Selenomethionine <=> Methaneselenol. L-Selenomethionine + H2O <=> Methaneselenol + Ammonia + 2-Oxobutanoate (R04770, EC 4.4.1.1, 4.4.1.11). Catalysed by cystathionine gamma-lyase: OG809_33760; methionine-gamma-lyase: OG809_10660.
L-Selenomethionine <=> Selenomethionyl-tRNA(Met). ATP + L-Selenomethionine + tRNA(Met) <=> AMP + Diphosphate + Selenomethionyl-tRNA(Met) (R04773, EC 6.1.1.10). Catalysed by methionyl-tRNA synthetase: metG (OG809_03810).
L-Selenocysteine <=> L-Selenocystathionine. O-Succinyl-L-homoserine + L-Selenocysteine <=> L-Selenocystathionine + Succinate (R04946, EC 2.5.1.48). Catalysed by cystathionine gamma-synthase: OG809_03090, OG809_40090.
GA2 <=> Lactosylceramide. GA2 + H2O <=> Lactosylceramide + N-Acetyl-D-galactosamine (R03492, EC 3.2.1.52). Catalysed by hexosaminidase: OG809_33025.
2',3'-Cyclic GMP <=> Guanosine 3'-phosphate. 2',3'-Cyclic GMP + H2O <=> Guanosine 3'-phosphate (R05135, EC 3.1.4.16). Catalysed by 2',3'-cyclic-nucleotide 2'-phosphodiesterase / 3'-nucleotidase: OG809_20810.
Guanosine 3'-phosphate <=> Guanosine. Guanosine 3'-phosphate + H2O <=> Guanosine + Orthophosphate (R02148, EC 3.1.3.6). Catalysed by 2',3'-cyclic-nucleotide 2'-phosphodiesterase / 3'-nucleotidase: OG809_20810; 5'/3'-nucleotidase: surE.
trans-3-Chloroacrylic acid <=> trans-3-Chloroallyl aldehyde. trans-3-Chloroallyl aldehyde + H2O <=> trans-3-Chloroacrylic acid + 2 H+ (R05237, EC 1.2.1.3). Catalysed by aldehyde dehydrogenase (NAD+): OG809_18490.
trans-3-Chloroallyl aldehyde <=> trans-3-Chloro-2-propene-1-ol. trans-3-Chloro-2-propene-1-ol + NAD+ <=> trans-3-Chloroallyl aldehyde + NADH + H+ (R05233, EC 1.1.1.1). Catalysed by alcohol dehydrogenase, propanol-preferring: OG809_21460.
trans-3-Chloro-2-propene-1-ol <=> trans-1,3-Dichloropropene. trans-1,3-Dichloropropene + H2O <=> trans-3-Chloro-2-propene-1-ol + Hydrochloric acid (R05367, EC 3.8.1.5). Catalysed by haloalkane dehalogenase: OG809_24265.
cis-3-Chloroacrylic acid <=> cis-3-Chloroallyl aldehyde. cis-3-Chloroallyl aldehyde + H2O <=> cis-3-Chloroacrylic acid + 2 H+ (R05238, EC 1.2.1.3). Catalysed by aldehyde dehydrogenase (NAD+): OG809_18490.
cis-3-Chloroallyl aldehyde <=> cis-3-Chloro-2-propene-1-ol. cis-3-Chloro-2-propene-1-ol + NAD+ <=> cis-3-Chloroallyl aldehyde + NADH + H+ (R05234, EC 1.1.1.1). Catalysed by alcohol dehydrogenase, propanol-preferring: OG809_21460.
cis-3-Chloro-2-propene-1-ol <=> cis-1,3-Dichloropropene. cis-1,3-Dichloropropene + H2O <=> cis-3-Chloro-2-propene-1-ol + Hydrochloric acid (R05368, EC 3.8.1.5). Catalysed by haloalkane dehalogenase: OG809_24265.
Chloroacetic acid <=> Chloroacetaldehyde. Chloroacetaldehyde + NAD+ + H2O <=> Chloroacetic acid + NADH + H+ (R05286, EC 1.2.1.3). Catalysed by aldehyde dehydrogenase (NAD+): OG809_18490.
2-Chloroethanol <=> 1,2-Dichloroethane. 1,2-Dichloroethane + H2O <=> 2-Chloroethanol + Hydrochloric acid (R05284, EC 3.8.1.5). Catalysed by haloalkane dehalogenase: OG809_24265.
Chloroacetic acid <=> Glycolate. Chloroacetic acid + H2O <=> Glycolate + Hydrochloric acid (R05287, EC 3.8.1.2, 3.8.1.3). Catalysed by 2-haloacid dehalogenase: OG809_14275, OG809_31590; haloacetate dehalogenase: OG809_07700.
(R)-Lipoate <=> Lipoyl-AMP. ATP + (R)-Lipoate <=> Diphosphate + Lipoyl-AMP (R07770, EC 6.3.1.20). Catalysed by lipoate---protein ligase: OG809_04235.
4-Fluorocatechol <=> 3-Fluoro-cis,cis-muconate. 4-Fluorocatechol + Oxygen <=> 3-Fluoro-cis,cis-muconate (R08115, EC 1.13.11.1). Catalysed by catechol 1,2-dioxygenase: catA.
3-Fluoro-cis,cis-muconate <=> 4-Fluoromuconolactone (R08116, EC 5.5.1.1). Catalysed by muconate cycloisomerase: OG809_32440.
1D-chiro-Inositol <=> 1-Keto-D-chiro-inositol. 1D-chiro-Inositol + NAD+ <=> 1-Keto-D-chiro-inositol + NADH + H+ (R09951, EC 1.1.1.369). Catalysed by myo-inositol 2-dehydrogenase / D-chiro-inositol 1-dehydrogenase: OG809_20145.
Linamarin <=> Acetone cyanohydrin. Linamarin + H2O <=> Acetone cyanohydrin + beta-D-Glucose (R10040, EC 3.2.1.21). Catalysed by beta-glucosidase: OG809_36570; beta-glucosidase: OG809_30155.
Propane <=> Propan-2-ol. Propane + NADH + H+ + Oxygen <=> Propan-2-ol + NAD+ + H2O (R10702, EC 1.14.13.227). Catalysed by propane 2-monooxygenase large subunit: OG809_21815, OG809_39440; propane 2-monooxygenase small subunit: OG809_21805, OG809_39430; propane monooxygenase reductase component: OG809_21810, OG809_39435; propane monooxygenase coupling protein: OG809_21800, OG809_39425.
Propan-2-ol <=> Acetone. Propan-2-ol + NAD+ <=> Acetone + NADH + H+ (R10703, EC 1.1.1.-). Catalysed by alcohol dehydrogenase: OG809_01370; NAD+-dependent secondary alcohol dehydrogenase Adh1: OG809_21785, OG809_39410.
(S)-2-Aminobutanoate <=> 2-Oxobutanoate. (S)-2-Aminobutanoate + 2-Oxoglutarate <=> 2-Oxobutanoate + L-Glutamate (R10991, EC 2.6.1.42). Catalysed by branched-chain amino acid aminotransferase: OG809_01305, OG809_26520, OG809_30365, OG809_40370.
(S)-2-Aminobutanoate <=> gamma-L-Glutamyl-L-2-aminobutyrate. ATP + L-Glutamate + (S)-2-Aminobutanoate <=> ADP + Orthophosphate + gamma-L-Glutamyl-L-2-aminobutyrate (R10993, EC 6.3.2.2). Catalysed by glutamate---cysteine ligase: OG809_00525, OG809_19075.
gamma-L-Glutamyl-L-2-aminobutyrate <=> Ophthalmate. ATP + gamma-L-Glutamyl-L-2-aminobutyrate + Glycine <=> ADP + Orthophosphate + Ophthalmate (R10994, EC 6.3.2.3). Catalysed by glutathione synthase: OG809_19070.
(R)-Lipoate <=> Enzyme N6-(lipoyl)lysine. ATP + (R)-Lipoate + [Lipoyl-carrier protein]-L-lysine <=> Protein N6-(lipoyl)lysine + AMP + Diphosphate (R11143, EC 6.3.1.20). Catalysed by lipoate---protein ligase: OG809_04235.
(R)-Lipoate <=> Lipoylprotein. ATP + (R)-Lipoate + Glycine cleavage system H <=> Lipoylprotein + AMP + Diphosphate (R12433, EC 6.3.1.20). Catalysed by lipoate---protein ligase: OG809_04235.
Dihydrolipoate <=> Dihydrolipoyl-AMP. ATP + Dihydrolipoate <=> Dihydrolipoyl-AMP + Diphosphate (R12434). Catalysed by lipoate---protein ligase: OG809_04235.
Daidzin <=> Daidzein. Daidzin + H2O <=> Daidzein + beta-D-Glucose (R13051, EC 3.2.1.21). Catalysed by beta-glucosidase: OG809_36570; beta-glucosidase: OG809_30155.
Acyl-[acyl-carrier protein] + Malonyl-[acyl-carrier protein] <=> 3-Oxoacyl-[acyl-carrier protein] + CO2 + Acyl-carrier protein (R02768, EC 2.3.1.179). Catalysed by 3-oxoacyl-[acyl-carrier-protein] synthase II: OG809_05930, OG809_05945, fabF.
1,3,4,6-Tetrachloro-1,4-cyclohexadiene + H2O <=> 2,4,5-Trichloro-2,5-cyclohexadiene-1-ol + Hydrochloric acid (R05369, EC 3.8.1.5). Catalysed by haloalkane dehalogenase: OG809_24265.
2,4,5-Trichloro-2,5-cyclohexadiene-1-ol + H2O <=> 2,5-Dichloro-2,5-cyclohexadiene-1,4-diol + Hydrochloric acid (R05370, EC 3.8.1.5). Catalysed by haloalkane dehalogenase: OG809_24265.

[Other genes on the map]
OG809_03650: acyl-CoA desaturase [K00507; EC 1.14.19.1]
atpB (OG809_41415): F-type H+-transporting ATPase subunit a [K02108]
atpE (OG809_41410): F-type H+-transporting ATPase subunit c [K02110]
atpA (OG809_41395): F-type H+/Na+-transporting ATPase subunit alpha [K02111; EC 7.1.2.2, 7.2.2.1]
atpD (OG809_41385): F-type H+/Na+-transporting ATPase subunit beta [K02112; EC 7.1.2.2, 7.2.2.1]
OG809_41380: F0F1 ATP synthase subunit epsilon [K02114]
ctaD (OG809_22505): cytochrome c oxidase subunit I [K02274; EC 7.1.1.9]
ctaD (OG809_26810): cytochrome c oxidase subunit I [K02274; EC 7.1.1.9]
ctaD (OG809_31550): cytochrome c oxidase subunit I [K02274; EC 7.1.1.9]
coxB (OG809_26805): cytochrome c oxidase subunit II [K02275; EC 7.1.1.9]
OG809_27450: penicillin-binding protein 2 [K03587; EC 3.4.16.4]
OG809_26850: Rieske (2Fe-2S) protein [K03890; EC 7.1.1.8]
OG809_11945: penicillin-binding transpeptidase domain-containing protein [K05364]
mrdA (OG809_23885): penicillin-binding protein 2 [K05515; EC 3.4.16.4]
dacB (OG809_08140): serine-type D-Ala-D-Ala carboxypeptidase/endopeptidase (penicillin-binding protein 4) [K07259; EC 3.4.16.4, 3.4.21.-]
dacB (OG809_28300): serine-type D-Ala-D-Ala carboxypeptidase/endopeptidase (penicillin-binding protein 4) [K07259; EC 3.4.16.4, 3.4.21.-]
OG809_16050: M15 family metallopeptidase [K07260; EC 3.4.17.14]
OG809_21105: glucose 1-dehydrogenase [K22969; EC 1.1.1.47]

This pathway is Metabolic pathways - Kribbella soli.
KEGG pathway ksl01100

[Modules complete in this genome]
Serine biosynthesis, glycerate-3P => serine (M00020)
GABA (gamma-Aminobutyrate) shunt (M00027)
C10-C20 isoprenoid biosynthesis, bacteria (M00364)
C10-C20 isoprenoid biosynthesis, archaea (M00365)
Histidine biosynthesis, PRPP => histidine (M00026)
Ornithine biosynthesis, glutamate => ornithine (M00028)
De novo purine biosynthesis, PRPP + glutamine => IMP (M00048)
Adenine ribonucleotide biosynthesis, IMP => ADP,ATP (M00049)
Pyrimidine ribonucleotide biosynthesis, UMP => UDP/UTP,CDP/CTP (M00052)
Deoxyribonucleotide biosynthesis, ADP/GDP/CDP/UDP => dATP/dGTP/dCTP/dUTP (M00053)
beta-Oxidation, acyl-CoA synthesis (M00086)
Cysteine biosynthesis, homocysteine + serine => cysteine (M00338)
NADH:quinone oxidoreductase, prokaryotes (M00144)
Succinate dehydrogenase, prokaryotes (M00149)
Citrate cycle, first carbon oxidation, oxaloacetate => 2-oxoglutarate (M00010)
Citrate cycle, second carbon oxidation, 2-oxoglutarate => oxaloacetate (M00011)
Glycolysis, core module involving three-carbon compounds (M00002)
Gluconeogenesis, oxaloacetate => fructose-6P (M00003)
PRPP biosynthesis, ribose-5P => PRPP (M00005)
Glutathione biosynthesis, glutamate => glutathione (M00118)
Pentose phosphate pathway, non-oxidative phase, fructose-6P => ribose-5P (M00007)
Proline biosynthesis, glutamate => proline (M00015)
Lysine biosynthesis, succinyl-DAP pathway, aspartate => lysine (M00016)
Coenzyme A biosynthesis, pantothenate => CoA (M00120)
Biotin biosynthesis, pimeloyl-ACP/CoA => biotin (M00123)
C5 isoprenoid biosynthesis, non-mevalonate pathway (M00096)
Cytochrome bc1 complex respiratory unit (M00151)
Cytochrome c oxidase, prokaryotes (M00155)
UDP-Glc biosynthesis, Glc => UDP-Glc (M00549)
Glycine cleavage system (M00621)
Galactose degradation, Leloir pathway, galactose => alpha-D-glucose-1P (M00632)
UDP-Gal biosynthesis, Gal => UDP-Gal (M00554)
Catechol ortho-cleavage, catechol => 3-oxoadipate (M00568)
F-type ATPase, prokaryotes and chloroplasts (M00157)
Phosphate acetyltransferase-acetate kinase pathway, acetyl-CoA => acetate (M00579)
Leucine biosynthesis, 2-oxoisovalerate => 2-oxoisocaproate (M00432)
Fatty acid biosynthesis, initiation (M00082)
CAM (Crassulacean acid metabolism), dark (M00168)
Pyruvate oxidation, pyruvate => acetyl-CoA (M00307)
beta-Oxidation (M00087)
Lipoic acid biosynthesis, plants and bacteria, octanoyl-ACP => dihydrolipoyl-E2/H (M00881)
Pyrimidine deoxyribonucleotide biosynthesis, UDP => dTTP (M00938)
UDP-GlcNAc biosynthesis, prokaryotes, Fru-6P => UDP-GlcNAc (M00909)
Pyridoxal phosphate biosynthesis, R5P + glyceraldehyde-3P + glutamine => pyridoxal-P (M00916)
UDP-MurNAc biosynthesis, Fru-6P => UDP-MurNAc (M00995)
GDP-L-Fuc biosynthesis, GDP-Man => GDP-L-Fuc (M01016)
Ornithine-ammonia cycle (M00978)
GDP-Man biosynthesis, Fru-6P => GDP-Man (M01000)
